Biosynthesis of secondary metabolites - Chryseobacterium taihuense (part 1 of 2)
KEGG pathway ctai01110
Organism: Chryseobacterium taihuense (Prokaryotes > Bacteria > Bacteroidota > Chryseobacterium)
Derived from the reference map by orthology, which does not show that the pathway is active here.
Only part of this genome's gene assignments is listed here.
Class: Pathway map

Histidine biosynthesis, PRPP => histidine (module M00026, complete in this genome)
Step 1: 5-Phospho-alpha-D-ribose 1-diphosphate <=> 1-(5-Phospho-D-ribosyl)-ATP. 1-(5-Phospho-D-ribosyl)-ATP + Diphosphate <=> ATP + 5-Phospho-alpha-D-ribose 1-diphosphate (R01071, EC 2.4.2.17). Catalysed by ATP phosphoribosyltransferase: hisG (NCTC12078_00674).
Step 2: 1-(5-Phospho-D-ribosyl)-ATP <=> Phosphoribosyl-AMP. 1-(5-Phospho-D-ribosyl)-ATP + H2O <=> Phosphoribosyl-AMP + Diphosphate (R04035, EC 3.6.1.31). Catalysed by phosphoribosyl-AMP cyclohydrolase / phosphoribosyl-ATP pyrophosphohydrolase: hisE (NCTC12078_00667).
Step 3: Phosphoribosyl-AMP <=> 5-(5-Phospho-D-ribosylaminoformimino)-1-(5-phosphoribosyl)-imidazole-4-carboxamide. Phosphoribosyl-AMP + H2O <=> 5-(5-Phospho-D-ribosylaminoformimino)-1-(5-phosphoribosyl)-imidazole-4-carboxamide (R04037, EC 3.5.4.19). Catalysed by phosphoribosyl-AMP cyclohydrolase / phosphoribosyl-ATP pyrophosphohydrolase: hisE.
Step 4: 5-(5-Phospho-D-ribosylaminoformimino)-1-(5-phosphoribosyl)-imidazole-4-carboxamide <=> N-(5'-Phospho-D-1'-ribulosylformimino)-5-amino-1-(5''-phospho-D-ribosyl)-4-imidazolecarboxamide (R04640, EC 5.3.1.16). Catalysed by phosphoribosylformimino-5-aminoimidazole carboxamide ribotide isomerase: hisA (NCTC12078_00669).
Step 5: N-(5'-Phospho-D-1'-ribulosylformimino)-5-amino-1-(5''-phospho-D-ribosyl)-4-imidazolecarboxamide <=> D-erythro-1-(Imidazol-4-yl)glycerol 3-phosphate. N-(5'-Phospho-D-1'-ribulosylformimino)-5-amino-1-(5''-phospho-D-ribosyl)-4-imidazolecarboxamide + L-Glutamine <=> D-erythro-1-(Imidazol-4-yl)glycerol 3-phosphate + 1-(5'-Phosphoribosyl)-5-amino-4-imidazolecarboxamide + L-Glutamate (R04558, EC 4.3.2.10). Catalysed by imidazole glycerol-phosphate synthase subunit HisF: hisF (NCTC12078_00668); imidazole glycerol-phosphate synthase subunit HisH: hisH (NCTC12078_00670).
Step 6: D-erythro-1-(Imidazol-4-yl)glycerol 3-phosphate <=> 3-(Imidazol-4-yl)-2-oxopropyl phosphate. D-erythro-1-(Imidazol-4-yl)glycerol 3-phosphate <=> 3-(Imidazol-4-yl)-2-oxopropyl phosphate + H2O (R03457, EC 4.2.1.19). Catalysed by imidazoleglycerol-phosphate dehydratase / histidinol-phosphatase: hisB (NCTC12078_00671).
Step 7: 3-(Imidazol-4-yl)-2-oxopropyl phosphate <=> L-Histidinol phosphate. L-Histidinol phosphate + 2-Oxoglutarate <=> 3-(Imidazol-4-yl)-2-oxopropyl phosphate + L-Glutamate (R03243, EC 2.6.1.9). Catalysed by histidinol-phosphate aminotransferase: hisC (NCTC12078_00672).
Step 8: L-Histidinol phosphate <=> L-Histidinol. L-Histidinol phosphate + H2O <=> L-Histidinol + Orthophosphate (R03013, EC 3.1.3.15). Catalysed by imidazoleglycerol-phosphate dehydratase / histidinol-phosphatase: hisB.
Step 9: L-Histidinol <=> L-Histidinal. L-Histidinol + NAD+ <=> L-Histidinal + NADH + H+ (R03012, EC 1.1.1.23). Catalysed by histidinol dehydrogenase: hisD (NCTC12078_00673).
Step 10: L-Histidinal <=> L-Histidine. L-Histidinal + H2O + NAD+ <=> L-Histidine + NADH + H+ (R01163, EC 1.1.1.23). Catalysed by histidinol dehydrogenase: hisD.

Tryptophan biosynthesis, chorismate => tryptophan (module M00023, complete in this genome)
Step 1: Chorismate <=> Anthranilate. Chorismate + Ammonia <=> Anthranilate + Pyruvate + H2O (R00985, EC 4.1.3.27). Catalysed by anthranilate synthase component I: trpE (NCTC12078_00932); anthranilate synthase component II: pabA (NCTC12078_00933). Alternatively: Chorismate + L-Glutamine <=> Anthranilate + Pyruvate + L-Glutamate (R00986, EC 4.1.3.27). Catalysed by anthranilate synthase component I: trpE; anthranilate synthase component II: pabA.
Step 2: Anthranilate <=> N-(5-Phospho-D-ribosyl)anthranilate. N-(5-Phospho-D-ribosyl)anthranilate + Diphosphate <=> Anthranilate + 5-Phospho-alpha-D-ribose 1-diphosphate (R01073, EC 2.4.2.18). Catalysed by anthranilate phosphoribosyltransferase: trpD (NCTC12078_00934).
Step 3: N-(5-Phospho-D-ribosyl)anthranilate <=> 1-(2-Carboxyphenylamino)-1-deoxy-D-ribulose 5-phosphate (R03509, EC 5.3.1.24). Catalysed by phosphoribosylanthranilate isomerase: trpF (NCTC12078_00936).
Step 4: 1-(2-Carboxyphenylamino)-1-deoxy-D-ribulose 5-phosphate <=> Indoleglycerol phosphate. 1-(2-Carboxyphenylamino)-1-deoxy-D-ribulose 5-phosphate <=> Indoleglycerol phosphate + CO2 + H2O (R03508, EC 4.1.1.48). Catalysed by indole-3-glycerol phosphate synthase: trpC (NCTC12078_00935).
Step 5: Indoleglycerol phosphate <=> L-Tryptophan. L-Serine + Indoleglycerol phosphate <=> L-Tryptophan + D-Glyceraldehyde 3-phosphate + H2O (R02722, EC 4.2.1.20). Catalysed by tryptophan synthase alpha chain: trpA (NCTC12078_00938); tryptophan synthase beta chain: trpB (NCTC12078_00937).

Lycopene biosynthesis, geranylgeranyl-PP => lycopene (module M00097, complete in this genome)
Step 1: Geranylgeranyl diphosphate <=> Prephytoene diphosphate. 2 Geranylgeranyl diphosphate <=> Diphosphate + Prephytoene diphosphate (R02065, EC 2.5.1.32). Catalysed by 15-cis-phytoene synthase: NCTC12078_00723.
Step 2: Prephytoene diphosphate <=> 15-cis-Phytoene. Prephytoene diphosphate <=> Diphosphate + 15-cis-Phytoene (R04218, EC 2.5.1.32). Catalysed by 15-cis-phytoene synthase: NCTC12078_00723.
Step 3: 15-cis-Phytoene <=> 15,9'-dicis-Phytofluene. Reaction R09653.
Step 4: 15,9'-dicis-Phytofluene <=> 9,15,9'-tricis-zeta-Carotene. Reaction R09654.
Step 5: 9,15,9'-tricis-zeta-Carotene <=> 9,9'-dicis-zeta-Carotene. Reaction R09655.
Step 6: 9,9'-dicis-zeta-Carotene <=> 7,9,9'-tricis-Neurosporene. Reaction R09656.
Step 7: 7,9,9'-tricis-Neurosporene <=> 7,9,7',9'-tetracis-Lycopene. Reaction R09658.
Step 8: 7,9,7',9'-tetracis-Lycopene <=> Lycopene. Reaction R07512.
Step 9: From the product of step 2: 15-cis-Phytoene <=> all-trans-Phytofluene. 15-cis-Phytoene + Acceptor <=> all-trans-Phytofluene + Reduced acceptor (R09692, EC 1.3.99.28, 1.3.99.29, 1.3.99.31). Catalysed by phytoene desaturase: crtN (NCTC12078_00722).
Step 10: all-trans-Phytofluene <=> all-trans-zeta-Carotene. all-trans-Phytofluene + Acceptor <=> all-trans-zeta-Carotene + Reduced acceptor (R04787, EC 1.3.99.28, 1.3.99.29, 1.3.99.31). Catalysed by phytoene desaturase: crtN.
Step 11: all-trans-zeta-Carotene <=> all-trans-Neurosporene. all-trans-zeta-Carotene + Reduced acceptor + Oxygen <=> all-trans-Neurosporene + 2 H2O + Acceptor (R04798, EC 1.3.99.26, 1.3.99.28, 1.3.99.31). Catalysed by phytoene desaturase: crtN.
Step 12: all-trans-Neurosporene <=> Lycopene. all-trans-Neurosporene + Reduced acceptor + Oxygen <=> Lycopene + Acceptor + 2 H2O (R04800, EC 1.3.99.26, 1.3.99.31). Catalysed by phytoene desaturase: crtN.

dTDP-L-Rha biosynthesis, Glc-1P => dTDP-L-Rha (module M00793, complete in this genome)
Step 1: D-Glucose 1-phosphate <=> dTDP-glucose. dTTP + D-Glucose 1-phosphate <=> Diphosphate + dTDP-glucose (R02328, EC 2.7.7.24). Catalysed by glucose-1-phosphate thymidylyltransferase: glmU (NCTC12078_01576), rmlA (NCTC12078_02668).
Step 2: dTDP-glucose <=> dTDP-4-oxo-6-deoxy-D-glucose. dTDP-glucose <=> dTDP-4-oxo-6-deoxy-D-glucose + H2O (R06513, EC 4.2.1.46). Catalysed by dTDP-glucose 4,6-dehydratase: rfbB (NCTC12078_02669).
Step 3: dTDP-4-oxo-6-deoxy-D-glucose <=> dTDP-4-dehydro-beta-L-rhamnose (R06514, EC 5.1.3.13). Catalysed by dTDP-4-dehydrorhamnose 3,5-epimerase: rfbC (NCTC12078_00915).
Step 4: dTDP-4-dehydro-beta-L-rhamnose <=> dTDP-L-rhamnose. dTDP-L-rhamnose + NADP+ <=> dTDP-4-dehydro-beta-L-rhamnose + NADPH + H+ (R02777, EC 1.1.1.133). Catalysed by dTDP-4-dehydrorhamnose reductase: rmlD (NCTC12078_01871).

C10-C20 isoprenoid biosynthesis, bacteria (module M00364, complete in this genome)
Step 1: Dimethylallyl diphosphate + Isopentenyl diphosphate <=> Geranyl diphosphate. Dimethylallyl diphosphate + Isopentenyl diphosphate <=> Diphosphate + Geranyl diphosphate (R01658, EC 2.5.1.1). Catalysed by geranylgeranyl diphosphate synthase, type II: NCTC12078_01074.
Step 2: Geranyl diphosphate + Isopentenyl diphosphate <=> trans,trans-Farnesyl diphosphate. Geranyl diphosphate + Isopentenyl diphosphate <=> Diphosphate + trans,trans-Farnesyl diphosphate (R02003, EC 2.5.1.10). Catalysed by geranylgeranyl diphosphate synthase, type II: NCTC12078_01074.
Step 3: trans,trans-Farnesyl diphosphate + Isopentenyl diphosphate <=> Geranylgeranyl diphosphate. trans,trans-Farnesyl diphosphate + Isopentenyl diphosphate <=> Diphosphate + Geranylgeranyl diphosphate (R02061, EC 2.5.1.29). Catalysed by geranylgeranyl diphosphate synthase, type II: NCTC12078_01074.

Heme biosynthesis, plants and bacteria, glutamate => heme (module M00121, partly present)
Step 1: L-Glutamate <=> L-Glutamyl-tRNA(Glu). tRNA(Glu) + L-Glutamate + ATP <=> L-Glutamyl-tRNA(Glu) + Diphosphate + AMP (R05578, EC 6.1.1.17, 6.1.1.24). Catalysed by glutamyl-tRNA synthetase: gltX (NCTC12078_02768).
Step 2: L-Glutamyl-tRNA(Glu) <=> (S)-4-Amino-5-oxopentanoate. L-Glutamyl-tRNA(Glu) + NADPH + H+ <=> (S)-4-Amino-5-oxopentanoate + tRNA(Glu) + NADP+ (R04109, EC 1.2.1.70). Catalysed by glutamyl-tRNA reductase: hemA (NCTC12078_02022).
Step 3: (S)-4-Amino-5-oxopentanoate <=> 5-Aminolevulinate. 5-Aminolevulinate <=> (S)-4-Amino-5-oxopentanoate (R02272, EC 5.4.3.8). Catalysed by glutamate-1-semialdehyde 2,1-aminomutase: hemL (NCTC12078_03371).
Step 4: 5-Aminolevulinate <=> Porphobilinogen. 2 5-Aminolevulinate <=> Porphobilinogen + 2 H2O (R00036, EC 4.2.1.24). Catalysed by porphobilinogen synthase: hemB (NCTC12078_00980).
Step 5: Porphobilinogen <=> Hydroxymethylbilane. 4 Porphobilinogen + H2O <=> Hydroxymethylbilane + 4 Ammonia (R00084, EC 2.5.1.61). Catalysed by hydroxymethylbilane synthase: hemC (NCTC12078_02023).
Step 6: Hydroxymethylbilane <=> Uroporphyrinogen III. Hydroxymethylbilane <=> Uroporphyrinogen III + H2O (R03165, EC 4.2.1.75). Catalysed by uroporphyrinogen-III synthase: NCTC12078_01956, NCTC12078_02026.
Step 7: Uroporphyrinogen III <=> Coproporphyrinogen III. Uroporphyrinogen III <=> Coproporphyrinogen III + 4 CO2 (R03197, EC 4.1.1.37). Catalysed by uroporphyrinogen decarboxylase: hemE (NCTC12078_02027).
Step 8: Coproporphyrinogen III <=> Protoporphyrinogen IX. Coproporphyrinogen III + 2 S-Adenosyl-L-methionine <=> Protoporphyrinogen IX + 2 CO2 + 2 L-Methionine + 2 5'-Deoxyadenosine (R06895, EC 1.3.98.3). Catalysed by oxygen-independent coproporphyrinogen III oxidase: hemN_1 (NCTC12078_00423).
Step 9: Protoporphyrinogen IX => Protoporphyrin. Reaction R03222 or R09489 or R12605.
Step 10: Protoporphyrin <=> Heme. Protoporphyrin + Fe2+ <=> Heme + 2 H+ (R00310, EC 4.98.1.1). Catalysed by protoporphyrin/coproporphyrin ferrochelatase: hemH (NCTC12078_03117).

Riboflavin biosynthesis, plants and bacteria, GTP => riboflavin/FMN/FAD (module M00125, partly present)
Step 1: GTP <=> 2,5-Diamino-6-(5-phospho-D-ribosylamino)pyrimidin-4(3H)-one. GTP + 4 H2O <=> Formate + 2,5-Diamino-6-(5-phospho-D-ribosylamino)pyrimidin-4(3H)-one + 2 Orthophosphate (R00425, EC 3.5.4.25). Catalysed by GTP cyclohydrolase II: ribBA_1 (NCTC12078_00314), ribBA_3 (NCTC12078_01570); 3,4-dihydroxy 2-butanone 4-phosphate synthase / GTP cyclohydrolase II: ribBA_2 (NCTC12078_01329).
Step 2: 2,5-Diamino-6-(5-phospho-D-ribosylamino)pyrimidin-4(3H)-one <=> 5-Amino-6-(5'-phosphoribosylamino)uracil. 2,5-Diamino-6-(5-phospho-D-ribosylamino)pyrimidin-4(3H)-one + H2O <=> 5-Amino-6-(5'-phosphoribosylamino)uracil + Ammonia (R03459, EC 3.5.4.26). Catalysed by diaminohydroxyphosphoribosylaminopyrimidine deaminase / 5-amino-6-(5-phosphoribosylamino)uracil reductase: ribD_1 (NCTC12078_01457).
Step 3: 5-Amino-6-(5'-phosphoribosylamino)uracil <=> 5-Amino-6-(5'-phospho-D-ribitylamino)uracil. 5-Amino-6-(5'-phospho-D-ribitylamino)uracil + NADP+ <=> 5-Amino-6-(5'-phosphoribosylamino)uracil + NADPH + H+ (R03458, EC 1.1.1.193). Catalysed by diaminohydroxyphosphoribosylaminopyrimidine deaminase / 5-amino-6-(5-phosphoribosylamino)uracil reductase: ribD_1.
Step 4: 5-Amino-6-(5'-phospho-D-ribitylamino)uracil <=> 5-Amino-6-(1-D-ribitylamino)uracil. Reaction R07280.
Step 5: New starting compound: D-Ribulose 5-phosphate <=> L-3,4-Dihydroxybutan-2-one 4-phosphate. D-Ribulose 5-phosphate <=> L-3,4-Dihydroxybutan-2-one 4-phosphate + Formate (R07281, EC 4.1.99.12). Catalysed by 3,4-dihydroxy 2-butanone 4-phosphate synthase / GTP cyclohydrolase II: ribBA_2.
Step 6: 5-Amino-6-(1-D-ribitylamino)uracil + L-3,4-Dihydroxybutan-2-one 4-phosphate <=> 6,7-Dimethyl-8-(D-ribityl)lumazine. 5-Amino-6-(1-D-ribitylamino)uracil + L-3,4-Dihydroxybutan-2-one 4-phosphate <=> 6,7-Dimethyl-8-(D-ribityl)lumazine + 2 H2O + Orthophosphate (R04457, EC 2.5.1.78). Catalysed by 6,7-dimethyl-8-ribityllumazine synthase: ribH (NCTC12078_02447).
Step 7: 6,7-Dimethyl-8-(D-ribityl)lumazine <=> Riboflavin. 2 6,7-Dimethyl-8-(D-ribityl)lumazine <=> Riboflavin + 5-Amino-6-(1-D-ribitylamino)uracil (R00066, EC 2.5.1.9). Catalysed by riboflavin synthase: ribE (NCTC12078_02785).
Step 8: Riboflavin <=> FMN. ATP + Riboflavin <=> ADP + FMN (R00549, EC 2.7.1.26). Catalysed by riboflavin kinase / FMN adenylyltransferase: ribF (NCTC12078_00595).
Step 9: FMN <=> FAD. ATP + FMN <=> Diphosphate + FAD (R00161, EC 2.7.7.2). Catalysed by riboflavin kinase / FMN adenylyltransferase: ribF.

Menaquinone biosynthesis, chorismate (+ polyprenyl-PP) => menaquinol (module M00116, partly present)
Step 1: Chorismate <=> Isochorismate (R01717, EC 5.4.4.2). Catalysed by isochorismate synthase: entC (NCTC12078_03372).
Step 2: Isochorismate <=> 2-Succinyl-5-enolpyruvyl-6-hydroxy-3-cyclohexene-1-carboxylate. Isochorismate + 2-Oxoglutarate <=> 2-Succinyl-5-enolpyruvyl-6-hydroxy-3-cyclohexene-1-carboxylate + CO2 (R08165, EC 2.2.1.9). Catalysed by 2-succinyl-5-enolpyruvyl-6-hydroxy-3-cyclohexene-1-carboxylate synthase: menD (NCTC12078_02548).
Step 3: 2-Succinyl-5-enolpyruvyl-6-hydroxy-3-cyclohexene-1-carboxylate <=> (1R,6R)-6-Hydroxy-2-succinylcyclohexa-2,4-diene-1-carboxylate. Reaction R08166.
Step 4: (1R,6R)-6-Hydroxy-2-succinylcyclohexa-2,4-diene-1-carboxylate <=> 2-Succinylbenzoate. 2-Succinylbenzoate + H2O <=> (1R,6R)-6-Hydroxy-2-succinylcyclohexa-2,4-diene-1-carboxylate (R04031, EC 4.2.1.113). Catalysed by o-succinylbenzoate synthase: ykfB (NCTC12078_03452).
Step 5: 2-Succinylbenzoate <=> 2-Succinylbenzoyl-CoA. ATP + 2-Succinylbenzoate + CoA <=> AMP + Diphosphate + 2-Succinylbenzoyl-CoA (R04030, EC 6.2.1.26). Catalysed by o-succinylbenzoate---CoA ligase: trsA (NCTC12078_01114).
Step 6: 2-Succinylbenzoyl-CoA <=> 1,4-Dihydroxy-2-naphthoyl-CoA. 2-Succinylbenzoyl-CoA <=> 1,4-Dihydroxy-2-naphthoyl-CoA + H2O (R07263, EC 4.1.3.36). Catalysed by naphthoate synthase: menB (NCTC12078_00666).
Step 7: 1,4-Dihydroxy-2-naphthoyl-CoA <=> 1,4-Dihydroxy-2-naphthoate. 1,4-Dihydroxy-2-naphthoyl-CoA + H2O <=> 1,4-Dihydroxy-2-naphthoate + CoA (R07262, EC 3.1.2.28). Catalysed by 1,4-dihydroxy-2-naphthoyl-CoA hydrolase: ydiI (NCTC12078_03377).
Step 8: 1,4-Dihydroxy-2-naphthoate + all-trans-Polyprenyl diphosphate <=> Demethylmenaquinol. all-trans-Polyprenyl diphosphate + 1,4-Dihydroxy-2-naphthoate <=> Demethylmenaquinol + Diphosphate + CO2 (R10757, EC 2.5.1.74). Catalysed by 1,4-dihydroxy-2-naphthoate polyprenyltransferase: menA (NCTC12078_00662).
Step 9: Demethylmenaquinol <=> Menaquinol. Demethylmenaquinol + S-Adenosyl-L-methionine <=> Menaquinol + S-Adenosyl-L-homocysteine (R09736, EC 2.1.1.163). Catalysed by demethylmenaquinone methyltransferase / 2-methoxy-6-polyprenyl-1,4-benzoquinol methylase: ubiE_1 (NCTC12078_00008).

Lysine biosynthesis, DAP aminotransferase pathway, aspartate => lysine (module M00527, partly present)
Step 1: L-Aspartate <=> 4-Phospho-L-aspartate. ATP + L-Aspartate <=> ADP + 4-Phospho-L-aspartate (R00480, EC 2.7.2.4). Catalysed by aspartate kinase: lysC (NCTC12078_03454); bifunctional aspartokinase / homoserine dehydrogenase 1: thrA (NCTC12078_01619).
Step 2: 4-Phospho-L-aspartate <=> L-Aspartate 4-semialdehyde. L-Aspartate 4-semialdehyde + Orthophosphate + NADP+ <=> 4-Phospho-L-aspartate + NADPH + H+ (R02291, EC 1.2.1.11). Catalysed by aspartate-semialdehyde dehydrogenase: asd (NCTC12078_02609).
Step 3: L-Aspartate 4-semialdehyde <=> (2S,4S)-4-Hydroxy-2,3,4,5-tetrahydrodipicolinate. L-Aspartate 4-semialdehyde + Pyruvate <=> (2S,4S)-4-Hydroxy-2,3,4,5-tetrahydrodipicolinate + H2O (R10147, EC 4.3.3.7). Catalysed by 4-hydroxy-tetrahydrodipicolinate synthase: dapA (NCTC12078_03206).
Step 4: (2S,4S)-4-Hydroxy-2,3,4,5-tetrahydrodipicolinate <=> 2,3,4,5-Tetrahydrodipicolinate. 2,3,4,5-Tetrahydrodipicolinate + NAD+ + H2O <=> (2S,4S)-4-Hydroxy-2,3,4,5-tetrahydrodipicolinate + NADH + H+ (R04198, EC 1.17.1.8). Catalysed by 4-hydroxy-tetrahydrodipicolinate reductase: dapB (NCTC12078_02975). Alternatively: 2,3,4,5-Tetrahydrodipicolinate + NADP+ + H2O <=> (2S,4S)-4-Hydroxy-2,3,4,5-tetrahydrodipicolinate + NADPH + H+ (R04199, EC 1.17.1.8). Catalysed by 4-hydroxy-tetrahydrodipicolinate reductase: dapB.
Step 5: 2,3,4,5-Tetrahydrodipicolinate <=> LL-2,6-Diaminoheptanedioate. Reaction R07613.
Step 6: LL-2,6-Diaminoheptanedioate <=> meso-2,6-Diaminoheptanedioate (R02735, EC 5.1.1.7). Catalysed by diaminopimelate epimerase: dapF (NCTC12078_00418).
Step 7: meso-2,6-Diaminoheptanedioate <=> L-Lysine. meso-2,6-Diaminoheptanedioate <=> L-Lysine + CO2 (R00451, EC 4.1.1.20). Catalysed by diaminopimelate decarboxylase: lysA (NCTC12078_02071).

Shikimate pathway, phosphoenolpyruvate + erythrose-4P => chorismate (module M00022, partly present)
Step 1: Phosphoenolpyruvate + D-Erythrose 4-phosphate <=> 2-Dehydro-3-deoxy-D-arabino-heptonate 7-phosphate. Reaction R01826.
Step 2: 2-Dehydro-3-deoxy-D-arabino-heptonate 7-phosphate <=> 3-Dehydroquinate. 2-Dehydro-3-deoxy-D-arabino-heptonate 7-phosphate <=> 3-Dehydroquinate + Orthophosphate (R03083, EC 4.2.3.4). Catalysed by 3-dehydroquinate synthase: aroB (NCTC12078_00553).
Step 3: 3-Dehydroquinate <=> 3-Dehydroshikimate. 3-Dehydroquinate <=> 3-Dehydroshikimate + H2O (R03084, EC 4.2.1.10). Catalysed by 3-dehydroquinate dehydratase II: aroQ (NCTC12078_02725).
Step 4: 3-Dehydroshikimate <=> Shikimate. Reaction R02413.
Step 5: Shikimate <=> Shikimate 3-phosphate. ATP + Shikimate <=> ADP + Shikimate 3-phosphate (R02412, EC 2.7.1.71). Catalysed by shikimate kinase: aroK (NCTC12078_01432).
Step 6: Shikimate 3-phosphate <=> 5-O-(1-Carboxyvinyl)-3-phosphoshikimate. Phosphoenolpyruvate + Shikimate 3-phosphate <=> Orthophosphate + 5-O-(1-Carboxyvinyl)-3-phosphoshikimate (R03460, EC 2.5.1.19). Catalysed by 3-phosphoshikimate 1-carboxyvinyltransferase: aroA_2 (NCTC12078_01830).
Step 7: 5-O-(1-Carboxyvinyl)-3-phosphoshikimate <=> Chorismate. 5-O-(1-Carboxyvinyl)-3-phosphoshikimate <=> Chorismate + Orthophosphate (R01714, EC 4.2.3.5). Catalysed by chorismate synthase: aroC (NCTC12078_03346).

Glyoxylate cycle (module M00012, partly present)
Step 1: Acetyl-CoA + Oxaloacetate <=> Citrate. Citrate + CoA <=> Acetyl-CoA + H2O + Oxaloacetate (R00351, EC 2.3.3.1). Catalysed by citrate synthase: gltA2 (NCTC12078_01758).
Step 2: Citrate <=> cis-Aconitate. Citrate <=> cis-Aconitate + H2O (R01325, EC 4.2.1.3). Catalysed by aconitate hydratase: acn (NCTC12078_01988); aconitate hydratase 2 / 2-methylisocitrate dehydratase: acnB (NCTC12078_01987).
Step 3: cis-Aconitate <=> Isocitrate. Isocitrate <=> cis-Aconitate + H2O (R01900, EC 4.2.1.3). Catalysed by aconitate hydratase: acn; aconitate hydratase 2 / 2-methylisocitrate dehydratase: acnB.
Step 4: Isocitrate <=> Glyoxylate. Reaction R00479.
Step 5: Acetyl-CoA + Glyoxylate => (S)-Malate. Reaction R00472 or R00473 then R10612.
Step 6: (S)-Malate <=> Oxaloacetate. (S)-Malate + NAD+ <=> Oxaloacetate + NADH + H+ (R00342, EC 1.1.1.37). Catalysed by malate dehydrogenase: mdh (NCTC12078_00059).

Pantothenate biosynthesis, valine/L-aspartate => pantothenate (module M00119, partly present)
Step 1: L-Valine <=> 3-Methyl-2-oxobutanoic acid. L-Valine + 2-Oxoglutarate <=> 3-Methyl-2-oxobutanoic acid + L-Glutamate (R01214, EC 2.6.1.42). Catalysed by branched-chain amino acid aminotransferase: ilvK (NCTC12078_00358).
Step 2: 3-Methyl-2-oxobutanoic acid <=> 2-Dehydropantoate. 5,10-Methylenetetrahydrofolate + 3-Methyl-2-oxobutanoic acid + H2O <=> Tetrahydrofolate + 2-Dehydropantoate (R01226, EC 2.1.2.11). Catalysed by 3-methyl-2-oxobutanoate hydroxymethyltransferase: panB (NCTC12078_01961).
Step 3: 2-Dehydropantoate <=> (R)-Pantoate. Reaction R02472.
Step 4: New starting compound: L-Aspartate <=> beta-Alanine. L-Aspartate <=> beta-Alanine + CO2 (R00489, EC 4.1.1.11). Catalysed by aspartate 1-decarboxylase: panD (NCTC12078_01379).
Step 5: (R)-Pantoate + beta-Alanine <=> Pantothenate. ATP + (R)-Pantoate + beta-Alanine <=> AMP + Diphosphate + Pantothenate (R02473, EC 6.3.2.1). Catalysed by pantoate--beta-alanine ligase: panC (NCTC12078_01428).

Threonine biosynthesis, aspartate => homoserine => threonine (module M00018, partly present)
Step 1: L-Aspartate <=> 4-Phospho-L-aspartate. Reaction R00480 (lysC, thrA), as in step 1 of module M00527.
Step 2: 4-Phospho-L-aspartate <=> L-Aspartate 4-semialdehyde. Reaction R02291 (asd), as in step 2 of module M00527.
Step 3: L-Aspartate 4-semialdehyde <=> L-Homoserine. L-Homoserine + NAD+ <=> L-Aspartate 4-semialdehyde + NADH + H+ (R01773, EC 1.1.1.3). Catalysed by bifunctional aspartokinase / homoserine dehydrogenase 1: thrA. Alternatively: L-Homoserine + NADP+ <=> L-Aspartate 4-semialdehyde + NADPH + H+ (R01775, EC 1.1.1.3). Catalysed by bifunctional aspartokinase / homoserine dehydrogenase 1: thrA.
Step 4: L-Homoserine <=> O-Phospho-L-homoserine. Reaction R01771.
Step 5: O-Phospho-L-homoserine <=> L-Threonine. Reaction R01466.

C5 isoprenoid biosynthesis, mevalonate pathway (module M00095, partly present)
Step 1: Acetyl-CoA <=> Acetoacetyl-CoA. 2 Acetyl-CoA <=> CoA + Acetoacetyl-CoA (R00238, EC 2.3.1.16, 2.3.1.9). Catalysed by acetyl-CoA C-acetyltransferase: thlA (NCTC12078_00795); acetyl-CoA acyltransferase: fadA (NCTC12078_00517).
Step 2: Acetoacetyl-CoA + Acetyl-CoA <=> (S)-3-Hydroxy-3-methylglutaryl-CoA. Reaction R01978.
Step 3: (S)-3-Hydroxy-3-methylglutaryl-CoA <=> (R)-Mevalonate. Reaction R02082.
Step 4: (R)-Mevalonate <=> (R)-5-Phosphomevalonate. ATP + (R)-Mevalonate <=> ADP + (R)-5-Phosphomevalonate (R02245, EC 2.7.1.36). Catalysed by mevalonate kinase: NCTC12078_00793.
Step 5: (R)-5-Phosphomevalonate <=> (R)-5-Diphosphomevalonate. Reaction R03245.
Step 6: (R)-5-Diphosphomevalonate <=> Isopentenyl diphosphate. ATP + (R)-5-Diphosphomevalonate <=> ADP + Orthophosphate + Isopentenyl diphosphate + CO2 (R01121, EC 4.1.1.33). Catalysed by diphosphomevalonate decarboxylase: NCTC12078_03503.
Step 7: Isopentenyl diphosphate <=> Dimethylallyl diphosphate (R01123, EC 5.3.3.2). Catalysed by isopentenyl-diphosphate Delta-isomerase: idi (NCTC12078_01151).

Trehalose biosynthesis, D-glucose-1P => trehalose (module M00565, partly present)
Step 1: D-Glucose 1-phosphate <=> ADP-glucose. ATP + D-Glucose 1-phosphate <=> Diphosphate + ADP-glucose (R00948, EC 2.7.7.27). Catalysed by glucose-1-phosphate adenylyltransferase: glgC (NCTC12078_00958).
Step 2: ADP-glucose <=> Amylose. ADP-glucose + Amylose <=> ADP + Amylose (R02421, EC 2.4.1.21). Catalysed by starch synthase: glgA (NCTC12078_00960), glgA1 (NCTC12078_01427).
Step 3: Amylose <=> Starch (R02110, EC 2.4.1.18). Catalysed by 1,4-alpha-glucan branching enzyme: glgB (NCTC12078_00961).
Step 4: Starch <=> Maltodextrin. Starch + n H2O <=> (n+1) Maltodextrin (R11261, EC 3.2.1.68). Catalysed by isoamylase: treZ (NCTC12078_02142).
Step 5: Maltodextrin <=> 1-alpha-D-[(1->4)-alpha-D-Glucosyl](n-1)-alpha-D-glucopyranoside. Reaction R01824.
Step 6: 1-alpha-D-[(1->4)-alpha-D-Glucosyl](n-1)-alpha-D-glucopyranoside <=> alpha,alpha-Trehalose. Reaction R11256.

Ornithine-ammonia cycle (module M00978, partly present)
Step 1: Ammonia <=> L-Glutamine. ATP + L-Glutamate + Ammonia <=> ADP + Orthophosphate + L-Glutamine (R00253, EC 6.3.1.2). Catalysed by glutamine synthetase: glnA (NCTC12078_02496).
Step 2: L-Glutamine <=> Carbamoyl phosphate. 2 ATP + L-Glutamine + HCO3- + H2O <=> 2 ADP + Orthophosphate + L-Glutamate + Carbamoyl phosphate (R00575, EC 6.3.5.5). Catalysed by carbamoyl-phosphate synthase large subunit: carB (NCTC12078_00457); carbamoyl-phosphate synthase small subunit: carA (NCTC12078_00456).
Step 3: Carbamoyl phosphate <=> L-Citrulline. Reaction R01398.
Step 4: L-Citrulline <=> N-(L-Arginino)succinate. ATP + L-Citrulline + L-Aspartate <=> AMP + Diphosphate + N-(L-Arginino)succinate (R01954, EC 6.3.4.5). Catalysed by argininosuccinate synthase: argG (NCTC12078_00447).
Step 5: N-(L-Arginino)succinate <=> L-Arginine. N-(L-Arginino)succinate <=> Fumarate + L-Arginine (R01086, EC 4.3.2.1). Catalysed by argininosuccinate lyase: argH (NCTC12078_00453).
Step 6: L-Arginine <=> CO2 + Ammonia. Reaction R13308.

Zeaxanthin biosynthesis, lycopene => beta-carotene => zeaxanthin (module M01045, partly present)
Step 1: Lycopene <=> gamma-Carotene. Reaction R05341.
Step 2: gamma-Carotene <=> beta-Carotene. Reaction R03824.
Step 3: beta-Carotene <=> beta-Cryptoxanthin. beta-Carotene + 2 Reduced ferredoxin + H+ + Oxygen <=> beta-Cryptoxanthin + 2 Oxidized ferredoxin + H2O (R07558, EC 1.14.15.24). Catalysed by beta-carotene 3-hydroxylase: NCTC12078_00726.
Step 4: beta-Cryptoxanthin <=> Zeaxanthin. beta-Cryptoxanthin + 2 Reduced ferredoxin + H+ + Oxygen <=> Zeaxanthin + 2 Oxidized ferredoxin + H2O (R07559, EC 1.14.15.24). Catalysed by beta-carotene 3-hydroxylase: NCTC12078_00726.

Further reactions
- 3-Oxo-OPC8-CoA <=> OPC6-CoA. OPC6-CoA + Acetyl-CoA <=> CoA + 3-Oxo-OPC8-CoA (R07891, EC 2.3.1.16). Catalysed by acetyl-CoA acyltransferase: fadA.
- 3-Oxo-OPC6-CoA <=> OPC4-CoA. OPC4-CoA + Acetyl-CoA <=> CoA + 3-Oxo-OPC6-CoA (R07895, EC 2.3.1.16). Catalysed by acetyl-CoA acyltransferase: fadA.
- 3-Oxo-OPC4-CoA <=> (+)-7-Isojasmonic acid CoA. (+)-7-Isojasmonic acid CoA + Acetyl-CoA <=> CoA + 3-Oxo-OPC4-CoA (R07899, EC 2.3.1.16). Catalysed by acetyl-CoA acyltransferase: fadA.
- (S)-3-Hydroxy-3-methylglutaryl-CoA <=> (R)-Mevalonate. (R)-Mevalonate + CoA + 2 NAD+ <=> (S)-3-Hydroxy-3-methylglutaryl-CoA + 2 NADH + 2 H+ (R02081, EC 1.1.1.88). Catalysed by hydroxymethylglutaryl-CoA reductase: mvaA (NCTC12078_01185).
- (S)-3-Methyl-2-oxopentanoic acid <=> L-Isoleucine. L-Isoleucine + 2-Oxoglutarate <=> (S)-3-Methyl-2-oxopentanoic acid + L-Glutamate (R02199, EC 2.6.1.42). Catalysed by branched-chain amino acid aminotransferase: ilvK.
- Hydrogen peroxide <=> Oxygen. 2 Hydrogen peroxide <=> Oxygen + 2 H2O (R00009, EC 1.11.1.6). Catalysed by catalase: katE (NCTC12078_00750), katA (NCTC12078_01916).
- Glycine <=> L-Serine. 5,10-Methylenetetrahydrofolate + Glycine + H2O <=> Tetrahydrofolate + L-Serine (R00945, EC 2.1.2.1). Catalysed by glycine hydroxymethyltransferase: glyA (NCTC12078_03434).
- Glycine <=> Ammonia. Glycine + Tetrahydrofolate + NAD+ <=> 5,10-Methylenetetrahydrofolate + Ammonia + CO2 + NADH + H+ (R01221, EC 1.4.1.27). Catalysed by glycine cleavage system P protein (glycine dehydrogenase): gcvP (NCTC12078_00208); dihydrolipoyl dehydrogenase: NCTC12078_00224, pdhD (NCTC12078_00244), NCTC12078_02998; glycine cleavage system T protein (aminomethyltransferase): gcvT (NCTC12078_01153); glycine cleavage system H protein: gcvH_1 (NCTC12078_02220), gcvH_2 (NCTC12078_03216).
- 2-Methoxy-6-all-trans-polyprenyl-1,4-benzoquinol <=> 5-Methoxy-2-methyl-3-(all-trans-polyprenyl)benzene-1,4-diol. S-Adenosyl-L-methionine + 2-Methoxy-6-all-trans-polyprenyl-1,4-benzoquinol <=> S-Adenosyl-L-homocysteine + 5-Methoxy-2-methyl-3-(all-trans-polyprenyl)benzene-1,4-diol (R09737, EC 2.1.1.201). Catalysed by demethylmenaquinone methyltransferase / 2-methoxy-6-polyprenyl-1,4-benzoquinol methylase: ubiE_1.
- D-Fructose 6-phosphate <=> D-Mannose 6-phosphate. D-Mannose 6-phosphate <=> D-Fructose 6-phosphate (R00772, EC 5.3.1.8). Catalysed by mannose-6-phosphate isomerase: algA (NCTC12078_02769).
- D-Mannose 6-phosphate <=> D-Mannose 1-phosphate (R01818, EC 5.4.2.8). Catalysed by phosphomannomutase: algC (NCTC12078_02467).
- D-Mannose 1-phosphate <=> GDP-mannose. GTP + D-Mannose 1-phosphate <=> Diphosphate + GDP-mannose (R00885, EC 2.7.7.13). Catalysed by mannose-1-phosphate guanylyltransferase: rfbM (NCTC12078_01318), manC1 (NCTC12078_02367).
- L-Galactose <=> L-Galactono-1,4-lactone. L-Galactose + NAD+ <=> L-Galactono-1,4-lactone + NADH + H+ (R07675, EC 1.1.1.122). Catalysed by D-threo-aldose 1-dehydrogenase: pld1 (NCTC12078_00285).
- 2-Phospho-4-(cytidine 5'-diphospho)-2-C-methyl-D-erythritol <=> 2-C-Methyl-D-erythritol 2,4-cyclodiphosphate. 2-Phospho-4-(cytidine 5'-diphospho)-2-C-methyl-D-erythritol <=> 2-C-Methyl-D-erythritol 2,4-cyclodiphosphate + CMP (R05637, EC 4.6.1.12). Catalysed by 2-C-methyl-D-erythritol 2,4-cyclodiphosphate synthase: NCTC12078_01406.
- Indoleglycerol phosphate <=> Indole. Indoleglycerol phosphate <=> Indole + D-Glyceraldehyde 3-phosphate (R02340, EC 4.2.1.20). Catalysed by tryptophan synthase alpha chain: trpA; tryptophan synthase beta chain: trpB.
- L-Methionine <=> S-Adenosyl-L-methionine. Orthophosphate + Diphosphate + S-Adenosyl-L-methionine <=> ATP + L-Methionine + H2O (R00177, EC 2.5.1.6). Catalysed by S-adenosylmethionine synthetase: metK (NCTC12078_01919).
- L-Serine <=> O-Acetyl-L-serine. L-Serine + Acetyl-CoA <=> O-Acetyl-L-serine + CoA (R00586, EC 2.3.1.30). Catalysed by serine O-acetyltransferase: cysE (NCTC12078_02632).
- alpha-Carotene <=> Zeinoxanthin. alpha-Carotene + 2 Reduced ferredoxin + H+ + Oxygen <=> Zeinoxanthin + 2 Oxidized ferredoxin + H2O (R07530, EC 1.14.15.24). Catalysed by beta-carotene 3-hydroxylase: NCTC12078_00726.
